Pathway: Propanoate metabolism - Xanthomonas citri pv. citri MN12
KEGG pathway xcm00640
Organism: Xanthomonas citri pv. citri MN12 (Prokaryotes > Bacteria > other Gammaproteobacteria > Xanthomonas)
Genes are placed on KEGG's reference pathway by orthology. The organism may not use every step.
Class: Metabolism > Carbohydrate metabolism

[Methylcitrate cycle (module M00982, complete in this genome)]
1. Oxaloacetate + Propanoyl-CoA <=> 2-Methylcitrate. 2-Methylcitrate + CoA <=> Propanoyl-CoA + Oxaloacetate + H2O (R00931, EC 2.3.3.5). Catalysed by 2-methylcitrate synthase: J164_01268.
2. 2-Methylcitrate => 2-Methyl-trans-aconitate. 2-Methylcitrate <=> 2-Methyl-trans-aconitate + H2O (R11263, EC 4.2.1.117). Catalysed by 2-methylcitrate dehydratase (2-methyl-trans-aconitate forming): J164_01269.
3. 2-Methyl-trans-aconitate <=> (Z)-But-2-ene-1,2,3-tricarboxylate (R11264, EC 5.3.3.-). Catalysed by 2-methylaconitate isomerase: J164_01272.
4. (Z)-But-2-ene-1,2,3-tricarboxylate <=> (2S,3R)-3-Hydroxybutane-1,2,3-tricarboxylate. (2S,3R)-3-Hydroxybutane-1,2,3-tricarboxylate <=> (Z)-But-2-ene-1,2,3-tricarboxylate + H2O (R04425, EC 4.2.1.99). Catalysed by aconitate hydratase 2 / 2-methylisocitrate dehydratase: J164_02029; aconitate hydratase A / 2-methylisocitrate dehydratase: J164_02026.
5. (2S,3R)-3-Hydroxybutane-1,2,3-tricarboxylate <=> Succinate. (2S,3R)-3-Hydroxybutane-1,2,3-tricarboxylate <=> Pyruvate + Succinate (R00409, EC 4.1.3.30). Catalysed by isocitrate/methylisocitrate lyase: J164_00372; methylisocitrate lyase: J164_01267.
6. Succinate => Fumarate. Quinone + Succinate <=> Hydroquinone + Fumarate (R02164, EC 1.3.5.1). Catalysed by succinate dehydrogenase flavoprotein subunit: J164_02224; succinate dehydrogenase iron-sulfur subunit: J164_02226; succinate dehydrogenase cytochrome b subunit: J164_02222; succinate dehydrogenase membrane anchor subunit: J164_02223.
7. Fumarate => (S)-Malate. (S)-Malate <=> Fumarate + H2O (R01082, EC 4.2.1.2). Catalysed by fumarate hydratase, class I: J164_01603; fumarate hydratase, class II: J164_01690.
8. (S)-Malate => Oxaloacetate. (S)-Malate + NAD+ <=> Oxaloacetate + NADH + H+ (R00342, EC 1.1.1.37). Catalysed by malate dehydrogenase: J164_01129.

[Further reactions]
* Propenoyl-CoA <=> 3-Hydroxypropionyl-CoA. 3-Hydroxypropionyl-CoA <=> Propenoyl-CoA + H2O (R03045, EC 4.2.1.17). Catalysed by 3-hydroxyacyl-CoA dehydrogenase / enoyl-CoA hydratase / 3-hydroxybutyryl-CoA epimerase: J164_01458.
* 3-Oxopropanoate => Acetyl-CoA. 3-Oxopropanoate + CoA + NAD+ <=> Acetyl-CoA + CO2 + NADH + H+ (R00705, EC 1.2.1.18, 1.2.1.27). Catalysed by malonate-semialdehyde dehydrogenase (acetylating) / methylmalonate-semialdehyde dehydrogenase: J164_01452.
* 3-Oxopropanoate => Acetyl-CoA. 3-Oxopropanoate + CoA + NADP+ <=> Acetyl-CoA + CO2 + NADPH + H+ (R00706, EC 1.2.1.18). Catalysed by malonate-semialdehyde dehydrogenase (acetylating) / methylmalonate-semialdehyde dehydrogenase: J164_01452.
* Propanoyl-CoA <=> Propionyladenylate. Propionyladenylate + CoA <=> AMP + Propanoyl-CoA (R00926, EC 6.2.1.1). Catalysed by acetyl-CoA synthetase: J164_04309.
* Propionyladenylate <=> Propanoate. ATP + Propanoate <=> Diphosphate + Propionyladenylate (R01354, EC 6.2.1.1). Catalysed by acetyl-CoA synthetase: J164_04309.
* Thiamin diphosphate + 2-Oxobutanoate => 2-(alpha-Hydroxypropyl)thiamine diphosphate. 2-Oxobutanoate + Thiamin diphosphate <=> 2-(alpha-Hydroxypropyl)thiamine diphosphate + CO2 (R10996, EC 1.2.4.4). Catalysed by 2-oxoisovalerate dehydrogenase E1 component subunit alpha: J164_00566; 2-oxoisovalerate dehydrogenase E1 component subunit beta: J164_00565.
* 2-(alpha-Hydroxypropyl)thiamine diphosphate + Enzyme N6-(lipoyl)lysine <=> Enzyme N6-(S-propyldihydrolipoyl)lysine + Thiamin diphosphate (R10997, EC 1.2.4.4). Catalysed by 2-oxoisovalerate dehydrogenase E1 component subunit alpha: J164_00566; 2-oxoisovalerate dehydrogenase E1 component subunit beta: J164_00565.
* Enzyme N6-(S-propyldihydrolipoyl)lysine => Enzyme N6-(dihydrolipoyl)lysine + Propanoyl-CoA. Propanoyl-CoA + Enzyme N6-(dihydrolipoyl)lysine <=> CoA + Enzyme N6-(S-propyldihydrolipoyl)lysine (R10998, EC 2.3.1.168). Catalysed by 2-oxoisovalerate dehydrogenase E2 component (dihydrolipoyl transacylase): J164_00563.
* Enzyme N6-(dihydrolipoyl)lysine => Enzyme N6-(lipoyl)lysine. Enzyme N6-(dihydrolipoyl)lysine + NAD+ <=> Enzyme N6-(lipoyl)lysine + NADH + H+ (R07618, EC 1.8.1.4). Catalysed by dihydrolipoyl dehydrogenase: J164_01681, J164_03817.
* 3-Oxopropanoate <=> beta-Alanine. L-Alanine + 3-Oxopropanoate <=> Pyruvate + beta-Alanine (R00907, EC 2.6.1.18). Catalysed by beta-alanine--pyruvate transaminase: J164_02651.
* Acetyl-CoA => Malonyl-CoA. ATP + Acetyl-CoA + HCO3- <=> ADP + Orthophosphate + Malonyl-CoA (R00742, EC 6.4.1.2). Catalysed by acetyl-CoA carboxylase, biotin carboxylase subunit: J164_00647; acetyl-CoA carboxylase carboxyl transferase subunit alpha: J164_01547; acetyl-CoA carboxylase carboxyl transferase subunit beta: J164_02878; acetyl-CoA carboxylase biotin carboxyl carrier protein: J164_00649.
* (S)-Methylmalonate semialdehyde => Propanoyl-CoA. (S)-Methylmalonate semialdehyde + CoA + NAD+ <=> Propanoyl-CoA + CO2 + NADH + H+ (R00935, EC 1.2.1.27). Catalysed by malonate-semialdehyde dehydrogenase (acetylating) / methylmalonate-semialdehyde dehydrogenase: J164_01452.
* Succinate <=> Succinyl-CoA. ATP + Succinate + CoA <=> ADP + Orthophosphate + Succinyl-CoA (R00405, EC 6.2.1.5). Catalysed by succinyl-CoA synthetase alpha subunit: J164_03395; succinyl-CoA synthetase beta subunit: J164_03396.

[Modules complete in this genome]
* Methylcitrate cycle (M00982)
